GCA_003086375-draft (mjrimon/Sulfolobus-panGEM): wax esters biosynthesis II
Organism: an organism or community that the file does not name
33 reactions and 1 gene.

1. Butanoate:CoA ligase (AMP-forming) (rxn00873_c0), EC 6.2.1.2, 6.2.1.3
   ATP + CoA + Butyrate -> H+ + AMP + PPi + Butyryl-CoA  (cytosol)
   Genes: PVU70604.1
   KEGG R01176; MetaNetX MNXR106852

2. Palmitate:CoA ligase (AMP-forming) (rxn00947_c0), EC 6.2.1.2, 6.2.1.3
   ATP + CoA + Palmitate -> H+ + AMP + PPi + Palmitoyl-CoA  (cytosol)
   Genes: PVU70604.1
   KEGG R01280; MetaNetX MNXR99153

3. FACOAL140(ISO) (rxn05247_c0), EC 6.2.1.2, 6.2.1.3
   ATP + CoA + fa1 -> AMP + PPi + fa1coa  (cytosol)
   Genes: PVU70604.1

4. FACOAL150(anteiso) (rxn05248_c0), EC 6.2.1.2, 6.2.1.3
   ATP + CoA + fa4 -> AMP + PPi + fa4coa  (cytosol)
   Genes: PVU70604.1

5. FACOAL150(ISO) (rxn05249_c0), EC 6.2.1.2, 6.2.1.3
   ATP + CoA + fa3 -> AMP + PPi + fa3coa  (cytosol)
   Genes: PVU70604.1

6. FACOAL160(ISO) (rxn05250_c0), EC 6.2.1.2, 6.2.1.3
   ATP + CoA + fa6 -> AMP + PPi + fa6coa  (cytosol)
   Genes: PVU70604.1

7. FACOAL170(anteiso) (rxn05251_c0), EC 6.2.1.2, 6.2.1.3
   ATP + CoA + fa12 -> AMP + PPi + fa12coa  (cytosol)
   Genes: PVU70604.1

8. FACOAL170(ISO) (rxn05252_c0), EC 6.2.1.2, 6.2.1.3
   ATP + CoA + fa11 -> AMP + PPi + fa11coa  (cytosol)
   Genes: PVU70604.1

9. acyl-coenzyme A ligase (rxn05736_c0), EC 6.2.1.2, 6.2.1.3
   ATP + CoA + Myristic acid -> H+ + AMP + PPi + Myristoyl-CoA  (cytosol)
   Genes: PVU70604.1

10. fatty-acid-CoA ligase (decanoate transport via vectoral Co-A coupling) (rxn08448_c0), EC 6.2.1.2, 6.2.1.3
   ATP [cytosol] + CoA [cytosol] + H+ [extracellular space] + Decanoate [extracellular space] -> 2 H+ [cytosol] + AMP [cytosol] + PPi [cytosol] + Decanoyl-CoA [cytosol]
   Genes: PVU70604.1

11. fatty-acid-CoA ligase (dodecanoate transport via vectoral Co-A coupling) (rxn08449_c0), EC 6.2.1.2, 6.2.1.3
   ATP [cytosol] + CoA [cytosol] + H+ [extracellular space] + ddca [extracellular space] -> 2 H+ [cytosol] + AMP [cytosol] + PPi [cytosol] + Lauroyl-CoA [cytosol]
   Genes: PVU70604.1

12. fatty-acid-CoA ligase (tetradecanoate transport via vectoral Co-A coupling) (rxn08450_c0), EC 6.2.1.2, 6.2.1.3
   ATP [cytosol] + CoA [cytosol] + H+ [extracellular space] + Myristic acid [extracellular space] -> 2 H+ [cytosol] + AMP [cytosol] + PPi [cytosol] + Myristoyl-CoA [cytosol]
   Genes: PVU70604.1

13. fatty-acid-CoA ligase (tetradecenoate transport via vectoral Co-A coupling) (rxn08451_c0), EC 6.2.1.2, 6.2.1.3
   ATP [cytosol] + CoA [cytosol] + H+ [extracellular space] + tetradecenoate [extracellular space] -> H+ [cytosol] + AMP [cytosol] + PPi [cytosol] + Tetradecenoyl-CoA [cytosol]
   Genes: PVU70604.1

14. fatty-acid-CoA ligase (hexadecanoate transport via vectoral Co-A coupling) (rxn08452_c0), EC 6.2.1.2, 6.2.1.3
   ATP [cytosol] + CoA [cytosol] + H+ [extracellular space] + Palmitate [extracellular space] -> 2 H+ [cytosol] + AMP [cytosol] + PPi [cytosol] + Palmitoyl-CoA [cytosol]
   Genes: PVU70604.1

15. fatty-acid-CoA ligase (hexadecenoate transport via vectoral Co-A coupling) (rxn08453_c0), EC 6.2.1.2, 6.2.1.3
   ATP [cytosol] + CoA [cytosol] + H+ [extracellular space] + hexadecenoate [extracellular space] -> H+ [cytosol] + AMP [cytosol] + PPi [cytosol] + Hexadecenoyl-CoA [cytosol]
   Genes: PVU70604.1

16. fatty-acid-CoA ligase (octadecanoate transport via vectoral Co-A coupling) (rxn08454_c0), EC 6.2.1.2, 6.2.1.3
   ATP [cytosol] + CoA [cytosol] + H+ [extracellular space] + ocdca [extracellular space] -> 2 H+ [cytosol] + AMP [cytosol] + PPi [cytosol] + strcoa [cytosol]
   Genes: PVU70604.1

17. fatty-acid-CoA ligase (octadecenoate transport via vectoral Co-A coupling) (rxn08455_c0), EC 6.2.1.2, 6.2.1.3
   ATP [cytosol] + CoA [cytosol] + H+ [extracellular space] + octadecenoate [extracellular space] -> H+ [cytosol] + AMP [cytosol] + PPi [cytosol] + Octadecenoyl-CoA [cytosol]
   Genes: PVU70604.1

18. fatty-acid-CoA ligase (hexanoate transport via vectoral Co-A coupling) (rxn08456_c0), EC 6.2.1.2, 6.2.1.3
   ATP [cytosol] + CoA [cytosol] + H+ [extracellular space] + Hexanoate [extracellular space] -> 2 H+ [cytosol] + AMP [cytosol] + PPi [cytosol] + Hexanoyl-CoA [cytosol]
   Genes: PVU70604.1

19. fatty-acid-CoA ligase (octanoate transport via vectoral Co-A coupling) (rxn08457_c0), EC 6.2.1.2, 6.2.1.3
   ATP [cytosol] + CoA [cytosol] + H+ [extracellular space] + octanoate [extracellular space] -> 2 H+ [cytosol] + AMP [cytosol] + PPi [cytosol] + Octanoyl-CoA [cytosol]
   Genes: PVU70604.1

20. octanoyl-CoA ligase (rxn09444_c0), EC 6.2.1.2, 6.2.1.3
   ATP + CoA + octanoate -> H+ + AMP + PPi + Octanoyl-CoA  (cytosol)
   Genes: PVU70604.1
   MetaNetX MNXR99205

21. fatty-acid--CoA ligase (octadecynoate) (rxn09447_c0), EC 6.2.1.2, 6.2.1.3
   ATP + CoA + octadecynoate -> AMP + PPi + Octadecynoyl-CoA  (cytosol)
   Genes: PVU70604.1

22. acyl-coenzyme A ligase (rxn09449_c0), EC 6.2.1.2, 6.2.1.3
   ATP + CoA + ocdca -> H+ + AMP + PPi + strcoa  (cytosol)
   Genes: PVU70604.1
   MetaNetX MNXR99164

23. acyl-coenzyme A ligase (rxn09452_c0), EC 6.2.1.2, 6.2.1.3
   ATP + CoA + ddca -> H+ + AMP + PPi + Lauroyl-CoA  (cytosol)
   Genes: PVU70604.1
   MetaNetX MNXR120051

24. fatty-acid--CoA ligase (decanoate), peroxisomal (rxn09453_c0), EC 6.2.1.2, 6.2.1.3
   ATP + CoA + Decanoate -> H+ + AMP + PPi + Decanoyl-CoA  (cytosol)
   Genes: PVU70604.1
   MetaNetX MNXR118203

25. fatty-acid--CoA ligase (Iso-C16:1) (rxn10019_c0), EC 6.2.1.2, 6.2.1.3
   ATP + CoA + Fatty acid (Iso-C16:1) <-> H+ + AMP + PPi + Iso-C16:1 CoA  (cytosol)
   Genes: PVU70604.1

26. fatty-acid--CoA ligase (anteiso-C17:1) (rxn10020_c0), EC 6.2.1.2, 6.2.1.3
   ATP + CoA + Fatty acid (Anteiso-C17:1) <-> H+ + AMP + PPi + Anteiso-C17:1 CoA  (cytosol)
   Genes: PVU70604.1

27. fatty-acid--CoA ligase (Iso-C17:1) (rxn10021_c0), EC 6.2.1.2, 6.2.1.3
   ATP + CoA + Fatty acid (Iso-C17:1) <-> H+ + AMP + PPi + Iso-C17:1 CoA  (cytosol)
   Genes: PVU70604.1

28. fatty-acid--CoA ligase (Iso-C14:0) (rxn10404_c0), EC 6.2.1.2, 6.2.1.3
   ATP + CoA + fa1 -> AMP + PPi + Iso-C14:0 CoA  (cytosol)
   Genes: PVU70604.1

29. fatty-acid--CoA ligase (anteiso-C15:0) (rxn10405_c0), EC 6.2.1.2, 6.2.1.3
   ATP + CoA + fa4 -> AMP + PPi + Anteiso-C15:0 CoA  (cytosol)
   Genes: PVU70604.1

30. fatty-acid--CoA ligase (Iso-C15:0) (rxn10406_c0), EC 6.2.1.2, 6.2.1.3
   ATP + CoA + fa3 -> AMP + PPi + Iso-C15:0 CoA  (cytosol)
   Genes: PVU70604.1

31. fatty-acid--CoA ligase (Iso-C16:0) (rxn10407_c0), EC 6.2.1.2, 6.2.1.3
   ATP + CoA + fa6 -> AMP + PPi + Iso-C16:0 CoA  (cytosol)
   Genes: PVU70604.1

32. fatty-acid--CoA ligase (Iso-C17:0) (rxn10409_c0), EC 6.2.1.2, 6.2.1.3
   ATP + CoA + fa11 -> AMP + PPi + Iso-C17:0 CoA  (cytosol)
   Genes: PVU70604.1

33. acyl coa transferase (c18:1(c9)) (rxn12282_c0), EC 6.2.1.2, 6.2.1.3
   ATP + CoA + Oleate -> H+ + AMP + PPi + cis-octadec-9-enoyl-coa  (cytosol)
   Genes: PVU70604.1
   MetaNetX MNXR122919